Pathway: Lysine degradation - Paenibacillus sp. 32O-W
KEGG pathway pow00310
Organism: Paenibacillus sp. 32O-W (Prokaryotes > Bacteria > Bacilli > Paenibacillus)
The steps and any description are KEGG's general ones. This genome's genes are matched to them by orthology.
Class: Metabolism > Amino acid metabolism

Reactions
* 5-Oxopentanoate <=> Glutarate. 5-Oxopentanoate + NAD+ + H2O <=> Glutarate + NADH + H+ (R02401, EC 1.2.1.20). Catalysed by succinate-semialdehyde dehydrogenase / glutarate-semialdehyde dehydrogenase: IJ21_10210.
* [Dihydrolipoyllysine-residue succinyltransferase] S-glutaryldihydrolipoyllysine => Glutaryl-CoA. Glutaryl-CoA + Enzyme N6-(dihydrolipoyl)lysine <=> CoA + [Dihydrolipoyllysine-residue succinyltransferase] S-glutaryldihydrolipoyllysine (R02571, EC 2.3.1.61). Catalysed by 2-oxoglutarate dehydrogenase E2 component (dihydrolipoamide succinyltransferase): IJ21_29570.
* Enzyme N6-(dihydrolipoyl)lysine => Enzyme N6-(lipoyl)lysine. Enzyme N6-(dihydrolipoyl)lysine + NAD+ <=> Enzyme N6-(lipoyl)lysine + NADH + H+ (R07618, EC 1.8.1.4). Catalysed by dihydrolipoyl dehydrogenase: IJ21_25810, IJ21_29910.
